Pathway: Nicotinate and nicotinamide metabolism - Candidatus Nitrosopumilus sp. SW
KEGG pathway niw00760
Organism: Candidatus Nitrosopumilus sp. SW (Prokaryotes > Archaea > Nitrososphaerota > Nitrosopumilus)
The steps and any description are KEGG's general ones. This genome's genes are matched to them by orthology.
Class: Metabolism > Metabolism of cofactors and vitamins

NAD biosynthesis, aspartate => quinolinate => NAD (module M00115, partly present)
1. L-Aspartate => Iminoaspartate. L-Aspartate + NAD+ <=> Iminoaspartate + NADH + H+ (R07410, EC 1.4.1.21). Catalysed by aspartate dehydrogenase: Nisw_07520. Alternatively: L-Aspartate + NADP+ <=> Iminoaspartate + NADPH + H+ (R07407, EC 1.4.1.21). Catalysed by aspartate dehydrogenase: Nisw_07520.
2. Iminoaspartate => Quinolinate. Quinolinate + 2 H2O + Orthophosphate <=> Iminoaspartate + Glycerone phosphate (R04292, EC 2.5.1.72). Catalysed by quinolinate synthase: nadA (Nisw_07525).
3. Quinolinate => Nicotinate D-ribonucleotide. Nicotinate D-ribonucleotide + Diphosphate + CO2 <=> Quinolinate + 5-Phospho-alpha-D-ribose 1-diphosphate (R03348, EC 2.4.2.19). Catalysed by nicotinate-nucleotide pyrophosphorylase (carboxylating): nadC (Nisw_07535).
4. Nicotinate D-ribonucleotide <=> Deamino-NAD+. ATP + Nicotinate D-ribonucleotide <=> Diphosphate + Deamino-NAD+ (R03005, EC 2.7.7.1). Catalysed by nicotinamide-nucleotide adenylyltransferase: Nisw_05370, Nisw_08735.
5. Deamino-NAD+ => NAD+. ATP + Deamino-NAD+ + Ammonia <=> AMP + Diphosphate + NAD+ (R00189, EC 6.3.1.5). Catalysed by NAD+ synthase: Nisw_08705.

Further reactions
Succinate semialdehyde => Succinate. Succinate semialdehyde + NAD+ + H2O <=> Succinate + NADH + H+ (R00713, EC 1.2.1.16). Catalysed by succinate-semialdehyde dehydrogenase / glutarate-semialdehyde dehydrogenase: Nisw_05850.
Succinate semialdehyde => Succinate. Succinate semialdehyde + NADP+ + H2O <=> Succinate + NADPH + H+ (R00714, EC 1.2.1.16, 1.2.1.79). Catalysed by succinate-semialdehyde dehydrogenase / glutarate-semialdehyde dehydrogenase: Nisw_05850.
Nicotinamide D-ribonucleotide <=> NAD+. ATP + Nicotinamide D-ribonucleotide <=> Diphosphate + NAD+ (R00137, EC 2.7.7.1). Catalysed by nicotinamide-nucleotide adenylyltransferase: Nisw_05370, Nisw_08735.
NAD+ => NADP+. ATP + NAD+ <=> ADP + NADP+ (R00104, EC 2.7.1.23). Catalysed by NAD+ kinase: Nisw_00090, Nisw_02615.
NAD+ => Nicotinamide. NAD+ + Histone N6-acetyl-L-lysine + H2O <=> Nicotinamide + Histone-L-lysine + O-Acetyl-ADP-ribose + H+ (R10633, EC 2.3.1.286). Catalysed by NAD-dependent protein deacetylase/lipoamidase: Nisw_05125.
NAD+ => Nicotinamide. NAD+ + Protein N6-acetyl-L-lysine + H2O <=> Nicotinamide + Protein lysine + O-Acetyl-ADP-ribose + H+ (R10634, EC 2.3.1.286). Catalysed by NAD-dependent protein deacetylase/lipoamidase: Nisw_05125.
